One subsystem of SRR9222461.asm1 (Gibbons-Lab/2021_microbiome_course_data), a genome-scale metabolic model of an organism or community that the file does not name: 7 reactions and 1 gene.
The model file names no subsystems; reactions are grouped by the subsystem or pathway that their identifiers have in BiGG, VMH, KEGG or MetaCyc, so a group may be only a fragment of its pathway.

1. Hydrolysis of galactomannan
   Galactomannan(n=4 repeat units mannose, alpha-1,4 man) + 3 H2O → D-Galactose + 3 D-Mannose  (cytosol)
   Genes: k141_148_27
   MetaNetX MNXR99988

2. Hydrolysis of galactomannan
   Galactomannan(n=6 repeat units mannose, alpha-1,4 man) + 5 H2O → 2 D-Galactose + 4 D-Mannose  (cytosol)
   Genes: k141_148_27
   MetaNetX MNXR99990

3. Hydrolysis of glucomannan
   Glucomannan (n=4 repeat units, glc beta-1,4 man) + 3 H2O → D-Glucose + 3 D-Mannose  (cytosol)
   Genes: k141_148_27
   MetaNetX MNXR100181

4. Hydrolysis of glucomannan
   Glucomannan (n=6 repeat units, glc beta-1,4 man) + 5 H2O → 2 D-Glucose + 4 D-Mannose  (cytosol)
   Genes: k141_148_27
   MetaNetX MNXR100183

5. Mannase
   H2O + Mannotetraose → D-Mannose + Mannotriose (beta-1,4)  (cytosol)
   Genes: k141_148_27
   MetaNetX MNXR101388

6. Mannase
   H2O + Mannotriose (beta-1,4) → D-Mannose + Mannobiose (beta-1,4)  (cytosol)
   Genes: k141_148_27
   MetaNetX MNXR101387

7. Mannase
   H2O + Mannobiose (beta-1,4) → 2 D-Mannose  (cytosol)
   Genes: k141_148_27
   MetaNetX MNXR101386

Subsystem: Mannan Metabolism